NAD Metabolism in Mus musculus
Subsystem of RAW264_7 copy (mabouelkheirdepauw/testxml), a genome-scale metabolic model of Mus musculus. It holds 9 reactions and 7 genes.

1. NAD kinase (NADK), EC 2.7.1.23
   ATP + NAD+ → ADP + H+ + NADP+  (cytoplasm)
   Genes: Nadk

2. NAD nucleosidase (NADN), EC 3.2.2.5, 3.2.2.6, 3.5.1.-
   H2O + NAD+ → ADPribose + H+ + Nicotinamide  (cytoplasm)

3. Nicotinamide N methyltransferase (NNMT), EC 2.1.1.1
   S-Adenosyl-L-methionine + Nicotinamide → 1-Methylnicotinamide + S-Adenosyl-L-homocysteine  (cytoplasm)
   Genes: Nnmt

4. Purine nucleoside phosphorylase (PNP), EC 2.4.2, 2.4.2.1
   Phosphate + N-Ribosylnicotinamide ⇌ H+ + Nicotinamide + alpha-D-Ribose 1-phosphate  (cytoplasm)
   Genes: Pnp

5. Nicotinamide-nucleotide adenylyltransferase (NMNATn), EC 2.7.7.1, 2.7.7.18
   ATP + H+ + NMN → NAD+ + Diphosphate  (nucleus)
   Genes: Nmnat1

6. ATP:nicotinamide-nucleotide adenylyltransferase, nucleus (NNATn), EC 2.7.7.1, 2.7.7.18
   ATP + H+ + Nicotinate D-ribonucleotide → Deamino-NAD+ + Diphosphate  (nucleus)
   Genes: Nmnat1

7. Nicotinate-nucleotide adenylyltransferase (NNATr), EC 2.7.7.1, 2.7.7.18
   ATP + H+ + Nicotinate D-ribonucleotide ⇌ Deamino-NAD+ + Diphosphate  (cytoplasm)
   Genes: (Nmnat3) or (Nmnat2) or (Nmnat2)

8. Ribosylnicotinamide kinase (RNMK), EC 2.7.1.22
   ATP + N-Ribosylnicotinamide → ADP + H+ + NMN  (cytoplasm)
   Genes: Nmrk1

9. NMNATr
   ATP + H+ + NMN ⇌ NAD+ + Diphosphate  (cytoplasm)
   Genes: (Nmnat3) or (Nmnat2) or (Nmnat2)

Genes: Nadk, Nmnat1, Nmnat3, Nmnat2, Nnmt, Pnp, Nmrk1